One subsystem of TBE6-bin-03 (celawson87/reverseEcology), a genome-scale metabolic model of an organism or community that the file does not name: 10 reactions and 6 genes.
The model file names no subsystems; reactions are grouped by the subsystem or pathway that their identifiers have in BiGG, VMH, KEGG or MetaCyc, so a group may be only a fragment of its pathway.

- NAD + 4-(Phosphonooxy)-threonine ⇌ NADH + H+ + 2-Amino-3-oxo-4-phosphonooxybutyrate in the cytosol. NAD-dependent threonine 4-phosphate dehydrogenase (EC 1.1.1.262), encoded by TBE6-bin-03_CDS_1690 or TBE6-bin-03_CDS_1690.
- H+ + 2-Amino-3-oxo-4-phosphonooxybutyrate → CO2 + 3-Amino-2-oxopropyl phosphate in the cytosol. rxn05116, encoded by TBE6-bin-03_CDS_1690.
- 1-deoxy-D-xylulose5-phosphate + 3-Amino-2-oxopropyl phosphate → 2 H2O + Phosphate + H+ + Pyridoxine phosphate in the cytosol. pyridoxine 5'-phosphate synthase (EC 2.6.99.2), encoded by TBE6-bin-03_CDS_2390.
- ATP + Pyridoxol ⇌ ADP + H+ + Pyridoxine phosphate in the cytosol. ATP pyridoxine 5 phosphotransferase (EC 2.7.1.-, 2.7.1.35), encoded by TBE6-bin-03_CDS_2028.
- O2 + Pyridoxine phosphate → Pyridoxal phosphate + H2O2 in the cytosol. Pyridoxine 5-phosphate:oxygen oxidoreductase (deaminating) (EC 1.4.3.5), encoded by TBE6-bin-03_CDS_2121.
- ATP + Pyridoxal ⇌ ADP + Pyridoxal phosphate + H+ in the cytosol. ATP:pyridoxal 5'-phosphotransferase (EC 2.7.1.35), encoded by TBE6-bin-03_CDS_2028.
- H2O + 4-(Phosphonooxy)-threonine → Phosphate + 4-Hydroxy-L-threonine in the cytosol. O-Phospho-4-hydroxy-L-threonine phospho-lyase (adding water) (EC 4.2.3.1), encoded by TBE6-bin-03_CDS_1828.
- ATP + PM ⇌ ADP + H+ + Pyridoxamine phosphate in the cytosol. ATP:pyridoxal 5'-phosphotransferase (EC 2.7.1.35), encoded by TBE6-bin-03_CDS_2028.
- H2O + O2 + Pyridoxamine phosphate → NH3 + Pyridoxal phosphate + H2O2 in the cytosol. Pyridoxamine-5'-phosphate:oxygen oxidoreductase (deaminating) (EC 1.4.3.5), encoded by TBE6-bin-03_CDS_2121.
- 2-Oxoglutarate + 4-(Phosphonooxy)-threonine ⇌ L-Glutamate + 2-Oxo-3-hydroxy-4-phosphobutanoate in the cytosol. O-Phospho-4-hydroxy-L-threonine:2-oxoglutarate aminotransferase (EC 2.6.1.52), encoded by TBE6-bin-03_CDS_1933.

Genes: TBE6-bin-03_CDS_2390, TBE6-bin-03_CDS_2121, TBE6-bin-03_CDS_1690, TBE6-bin-03_CDS_2028, TBE6-bin-03_CDS_1828, TBE6-bin-03_CDS_1933

Subsystem: Vitamin B6 metabolism